iMM1415 (opencobra/m_model_collection): Glutathione metabolism
Organism: Mus musculus
8 reactions and 13 genes.
The model file names no subsystems; reactions are grouped by the subsystem or pathway that their identifiers have in BiGG, VMH, KEGG or MetaCyc, so a group may be only a fragment of its pathway.

reaction | equation | compartment | EC | gene rule | PMID
GTHP | 2 Reduced glutathione + Hydrogen peroxide <=> 2 H2O + Oxidized glutathione | cytosol | - | Prdx2 or Prdx1 or Gpx2 or Gpx1 or Prdx1 or Gpx1 or Prdx1 or Prdx2 or Gpx4 or Prdx2 | -
Glutathione peroxidase | Hydrogen peroxide + 2 Reduced glutathione <=> 2 H2O + Oxidized glutathione | extracellular | 1.11.1.9 | Gpx3 or Gpx6 | -
Glutathione transport into mitochondria | H2O [cytosol] + Reduced glutathione [cytosol] + ATP C10H12N5O13P3 [cytosol] <=> Phosphate [cytosol] + H+ [cytosol] + ADP C10H12N5O10P2 [cytosol] + Reduced glutathione [mitochondria] | several | - | - | -
Glutathione peroxidase  mitochondria | Hydrogen peroxide + 2 Reduced glutathione <=> 2 H2O + Oxidized glutathione | mitochondria | 1.11.1.9 | Prdx3 or Prdx3 or Gpx4 | -
Alanyl aminopeptidase (cys-gly) (e) | H2O + Cys Gly C5H10N2O3S => Glycine + L-Cysteine | extracellular | 3.4.11.1, 3.4.11.2, 3.4.11.23 | Anpep | -
Gamma-glutamylcyclotransferase | 5 L Glutamyl L alanine C8H13N2O5 [extracellular] => 5-Oxoproline [cytosol] + L-Alanine [cytosol] | several | - | 2655 | -
OPAHir | 2 H2O + ATP C10H12N5O13P3 + 5-Oxoproline => L-Glutamate + Phosphate + H+ + ADP C10H12N5O10P2 | cytosol | - | Oplah | -
G-glutamyltransferase (e) | Reduced glutathione [cytosol] + L-Alanine [cytosol] => 5 L Glutamyl L alanine C8H13N2O5 [extracellular] + Cys Gly C5H10N2O3S [extracellular] | several | - | 2679 or Ggt1 or Ggt1 or Ggt1 | -

Genes: Anpep, 2655, Prdx2, Prdx1, Gpx2, Gpx1, Gpx4, Gpx3, Gpx6, Prdx3, 2679, Ggt1, Oplah